One subsystem of AGORA2 Capnocytophaga sp oral taxon 335 str F0486, a genome-scale metabolic model of Capnocytophaga sp oral taxon 335 str F0486, version 2.01: 3 reactions and 3 genes.

reaction | equation | compartment | EC | gene rule | PMID
Diphosphomevalonate Decarboxylase, Cytosol | (R)-5-Diphosphomevalonate + ATP -> ADP + CO2 + Isopentenyl diphosphate + phosphate | cytosol | - | HMPREF1320_RS01070 | -
Isopentenyl-Diphosphate D-Isomerase | Isopentenyl diphosphate <-> Dimethylallyl diphosphate | cytosol | 5.3.3.2 | HMPREF1320_RS01545 | -
Mevalonate Kinase (ATP) Cytosol | ATP + (R)-mevalonate -> (R)-5-phosphonatomevalonate(3-) + ADP + H+ | cytosol | - | HMPREF1320_RS10055 | -

Genes: HMPREF1320_RS01070, HMPREF1320_RS01545, HMPREF1320_RS10055

Subsystem: Squalene and cholesterol synthesis